Reactions with no subsystem in an organism or community that the file does not name
Subsystem of iAF1260_fromGAMS (auz107/DS_Lab), a genome-scale metabolic model of an organism or community that the file does not name. It holds 23 reactions.

1. DsbC:glutathione thiotransferase
   2 Reduced glutathione + protein disulfide isomerase II (oxidized) => Oxidized glutathione + protein disulfide isomerase II (reduced)  (periplasm)

2. DsbD reductase
   Reduced thioredoxin + fused thiol:disulfide interchange protein (oxidized) => fused thiol:disulfide interchange protein (reduced) + Oxidized thioredoxin  (cytosol)

3. DsbG:glutathione thiotransferase
   2 Reduced glutathione + periplasmic disulfide isomerase/thiol-disulphide oxidase (oxidized) => Oxidized glutathione + periplasmic disulfide isomerase/thiol-disulphide oxidase (reduced)  (periplasm)

4. E. coli biomass objective function (iAF1260) - core - with 59.81 GAM estimate
   0.02702 dGTP [cytosol] + 0.2632 glu-L [periplasm] + 0.4505 leu-L [periplasm] + 0.003158 Zinc [periplasm] + 0.003158 Molybdate [periplasm] + 0.011843 Ammonium [periplasm] + 0.2958 arg-L [periplasm] + 0.1537 met-L [periplasm] + 0.000223 5,10-Methylenetetrahydrofolate [cytosol] + 0.000223 Siroheme [cytosol] + 0.1441 UTP [cytosol] + 0.003948 Sulfate [periplasm] + 0.2158 ser-L [periplasm] + 0.000223 10-Formyltetrahydrofolate [cytosol] + 0.2151 GTP [periplasm] + 0.2411 asn-L [periplasm] + 0.2632 gln-L [periplasm] + 0.000447 Nicotinamide adenine dinucleotide phosphate [cytosol] + 0.004737 Calcium [periplasm] + 0.09474 his-L [periplasm] + 0.04148 phosphatidylethanolamine (dihexadecanoyl, n-C16:0) [periplasm] + 59.984 ATP [cytosol] + 0.02632 phosphatidylethanolamine (dihexadec-9enoyl, n-C16:1) [periplasm] + 0.000223 5,6,7,8-Tetrahydrofolate [cytosol] + 0.04889 phosphatidylethanolamine (dihexadec-9enoyl, n-C16:1) [periplasm] + 0.000223 2-Octaprenyl-6-hydroxyphenol [cytosol] + 0.000223 S-Adenosyl-L-methionine [cytosol] + 5.5e-05 Undecaprenyl diphosphate [periplasm] + 0.05684 trp-L [periplasm] + 0.000223 Flavin adenine dinucleotide oxidized [cytosol] + 0.003158 Mn2+ [periplasm] + 0.01945 KDO(2)-lipid IV(A) [periplasm] + 0.2537 thr-L [periplasm] + 0.02233 phosphatidylethanolamine (dihexadecanoyl, n-C16:0) [periplasm] + 0.02617 dATP [cytosol] + 0.01389 two disacharide linked murein units, pentapeptide crosslinked tetrapeptide (A2pm->D-ala) (middle of chain) [periplasm] + 0.000223 Protoheme [periplasm] + 0.5137 ala-L [periplasm] + 0.2905 ile-L [periplasm] + 0.1379 tyr-L [periplasm] + 0.000223 Riboflavin [cytosol] + 0.003158 Co2+ [periplasm] + 0.007895 magnesium [periplasm] + 0.007106 Fe2+ [periplasm] + 0.4232 val-L [periplasm] + 0.000576 Coenzyme A [cytosol] + 0.02617 dTTP [cytosol] + 0.000223 Thiamine diphosphate [cytosol] + 0.000223 Pyridoxal 5'-phosphate [cytosol] + 0.003158 Cu2+ [periplasm] + 0.004737 Chloride [periplasm] + 0.007106 Fe3+ [periplasm] + 0.6126 Glycine [periplasm] + 54.462 H2O [periplasm] + 0.1335 CTP [cytosol] + 0.3432 lys-L [periplasm] + 0.09158 cys-L [periplasm] + 0.1759 phe-L [periplasm] + 0.1776 potassium [periplasm] + 0.2211 pro-L [periplasm] + 0.02702 dCTP [cytosol] + 0.2411 asp-L [periplasm] + 0.001831 Nicotinamide adenine dinucleotide [cytosol] => 0.7739 Diphosphate [cytosol] + 59.81 ADP [cytosol] + 59.81 H+ [periplasm] + 59.806 Phosphate [periplasm]

5. _3-ketoacyl-CoA thiolase
   3-Oxohexanoyl-CoA + Coenzyme A => Butanoyl-CoA + Acetyl-CoA  (cytosol)

6. Ec_biomass_iAF1260_WT_59p81M
   0.003008 Molybdate [periplasm] + 0.000223 Menaquinol 8 [cytosol] + 59.98 ATP [cytosol] + 0.1692 potassium [periplasm] + 0.000223 Heme O [cytosol] + 0.000605 two disacharide linked murein units, tripeptide crosslinked tetrapeptide (A2pm->D-ala) (middle of chain) [periplasm] + 0.000223 Flavin adenine dinucleotide oxidized [cytosol] + 0.005381 two linked disacharide tetrapeptide murein units (uncrosslinked, middle of chain) [periplasm] + 0.003008 Zinc [periplasm] + 0.0921 his-L [periplasm] + 0.000673 three disacharide linked murein units (tetrapeptide crosslinked tetrapeptide (A2pm->D-ala) & tetrapeptide corsslinked tetrapeptide (A2pm->D-ala)) (middle of chain) [periplasm] + 0.006767 Fe2+ [periplasm] + 0.004512 Calcium [periplasm] + 0.000223 Adenosylcobalamin [periplasm] + 0.006767 Fe3+ [periplasm] + 0.08899 cys-L [periplasm] + 0.2874 arg-L [periplasm] + 0.000223 Thiamine diphosphate [cytosol] + 0.4378 leu-L [periplasm] + 0.3334 lys-L [periplasm] + 0.05523 trp-L [periplasm] + 0.001787 Nicotinamide adenine dinucleotide [cytosol] + 0.002944 cardiolipin (tetrahexadecanoyl, n-C16:0) [periplasm] + 4.5e-05 Nicotinamide adenine dinucleotide - reduced [cytosol] + 0.000112 Nicotinamide adenine dinucleotide phosphate [cytosol] + 0.000335 Nicotinamide adenine dinucleotide phosphate - reduced [cytosol] + 0.01128 Ammonium [periplasm] + 0.2557 gln-L [periplasm] + 0.00229 cardiolipin (tetrahexadec-9-enoyl, n-C16:1) [periplasm] + 0.02561 dGTP [cytosol] + 0.2557 glu-L [periplasm] + 0.4991 ala-L [periplasm] + 0.03327 Putrescine [periplasm] + 0.134 tyr-L [periplasm] + 0.2148 pro-L [periplasm] + 0.000223 2-Demethylmenaquinol 8 [cytosol] + 0.00118 cardiolipin (tetraoctadec-11-enoyl, n-C18:1) [periplasm] + 0.000223 chorismate [cytosol] + 0.5953 Glycine [periplasm] + 0.1298 CTP [cytosol] + 0.02481 dATP [cytosol] + 0.2465 thr-L [periplasm] + 3.1e-05 Malonyl-CoA [cytosol] + 0.000223 Ubiquinol-8 [cytosol] + 0.02561 dCTP [cytosol] + 0.001345 two linked disacharide tripeptide murein units (uncrosslinked, middle of chain) [periplasm] + 0.000223 10-Formyltetrahydrofolate [cytosol] + 0.000223 5-Methyltetrahydrofolate [cytosol] + 0.000223 S-Adenosyl-L-methionine [cytosol] + 0.0318 phosphatidylethanolamine (dihexadecanoyl, n-C16:0) [periplasm] + 0.009618 phosphatidylethanolamine (dihexadec-9enoyl, n-C16:1) [periplasm] + 0.02473 phosphatidylethanolamine (dihexadec-9enoyl, n-C16:1) [periplasm] + 0.2342 asn-L [periplasm] + 5.5e-05 Undecaprenyl diphosphate [periplasm] + 0.2823 ile-L [periplasm] + 0.004957 phosphatidylethanolamine (dioctadec-11-enoyl, n-C18:1) [periplasm] + 0.01275 phosphatidylethanolamine (dioctadec-11-enoyl, n-C18:1) [periplasm] + 0.000223 Riboflavin [cytosol] + 0.000168 Coenzyme A [cytosol] + 0.01237 phosphatidylethanolamine (dihexadecanoyl, n-C16:0) [periplasm] + 0.1542 Glycogen C6H10O5 [cytosol] + 0.000223 Pyridoxal 5'-phosphate [cytosol] + 0.1493 met-L [periplasm] + 0.008151 core oligosaccharide lipid A [periplasm] + 0.005702 Phosphatidylglycerol (dihexadecanoyl, n-C16:0) [periplasm] + 0.004897 Phosphatidylglycerol (dihexadecanoyl, n-C16:0) [periplasm] + 0.004435 Phosphatidylglycerol (dihexadec-9-enoyl, n-C16:1) [periplasm] + 0.003809 Phosphatidylglycerol (dihexadec-9-enoyl, n-C16:1) [periplasm] + 0.002286 Phosphatidylglycerol (dioctadec-11-enoyl, n-C18:1) [periplasm] + 0.001963 Phosphatidylglycerol (dioctadec-11-enoyl, n-C18:1) [periplasm] + 0.000223 Reduced glutathione [periplasm] + 0.003008 Mn2+ [periplasm] + 0.2097 ser-L [periplasm] + 0.2091 GTP [periplasm] + 0.003008 Co2+ [periplasm] + 0.000279 Acetyl-CoA [cytosol] + 0.02481 dTTP [cytosol] + 0.000223 5,6,7,8-Tetrahydrofolate [cytosol] + 0.000223 Siroheme [cytosol] + 0.005448 two disacharide linked murein units, tetrapeptide corsslinked tetrapeptide (A2pm->D-ala) (middle of chain) [periplasm] + 9.8e-05 Succinyl-CoA [cytosol] + 0.007519 magnesium [periplasm] + 0.18 phe-L [periplasm] + 0.003008 Cu2+ [periplasm] + 0.000223 Protoheme [periplasm] + 54.613 H2O [periplasm] + 0.000223 5,10-Methylenetetrahydrofolate [cytosol] + 0.1401 UTP [cytosol] + 0.4119 val-L [periplasm] + 0.00376 Sulfate [periplasm] + 0.004512 Chloride [periplasm] + 0.000223 Enterochelin [periplasm] + 0.006744 Spermidine [periplasm] + 0.2342 asp-L [periplasm] => 59.81 ADP [cytosol] + 0.7498 Diphosphate [cytosol] + 59.81 H+ [periplasm] + 58.8062 Phosphate [periplasm]

7. _3-ketoacyl-CoA thiolase
   3-Oxooctanoyl-CoA + Coenzyme A => Hexanoyl-CoA (n-C6:0CoA) + Acetyl-CoA  (cytosol)

8. _3-ketoacyl-CoA thiolase
   3-Oxodecanoyl-CoA + Coenzyme A => Octanoyl-CoA (n-C8:0CoA) + Acetyl-CoA  (cytosol)

9. _3-ketoacyl-CoA thiolase
   3-Oxododecanoyl-CoA + Coenzyme A => Decanoyl-CoA (n-C10:0CoA) + Acetyl-CoA  (cytosol)

10. _3-ketoacyl-CoA thiolase
   3-Oxotetradecanoyl-CoA + Coenzyme A => Dodecanoyl-CoA (n-C12:0CoA) + Acetyl-CoA  (cytosol)

11. _3-ketoacyl-CoA thiolase
   Coenzyme A + 3-Oxohexadecanoyl-CoA => Acetyl-CoA + Tetradecanoyl-CoA (n-C14:0CoA)  (cytosol)

12. _3-ketoacyl-CoA thiolase
   3-Oxooctadecanoyl-CoA + Coenzyme A => Acetyl-CoA + Palmitoyl-CoA (n-C16:0CoA)  (cytosol)

13. Octadecenoyl-coa cis-trans isomerization
   Octadecenoyl-CoA (n-C18:1CoA) => trans-Octadec-2-enoyl-CoA  (cytosol)

14. Phosphonate hydrogenase (periplasm)
   H2O + Phosphonate => Phosphate + H2  (periplasm)

15. superoxide dismutase, EC 1.15.1.1
   2 Superoxide anion + 2 H+ => Hydrogen peroxide + O2  (periplasm)

16. tetradecenoyl-coa cis-trans isomerization
   Tetradecenoyl-CoA (n-C14:1CoA) => trans-Tetradec-2-enoyl-CoA  (cytosol)

17. adenosine transport in via proton symport, reversible (periplasm)
   H+ + Adenosine <=> Adenosine + H+  (periplasm)

18. D-lactate transport via proton symport (periplasm)
   lac-D + H+ <=> lac-D + H+  (periplasm)

19. D-lactate transport via diffusion (extracellular to periplasm)
   lac-D <=> lac-D  (periplasm)

20. D-glucose transport via diffusion (extracellular to periplasm) irreversible
   glc-D => glc-D  (periplasm)

21. inosine transport in via proton symport, reversible (periplasm)
   Inosine + H+ <=> Inosine + H+  (periplasm)

22. L-lactate reversible transport via proton symport (periplasm)
   H+ + lac-L <=> H+ + lac-L  (periplasm)

23. L-lactate transport via diffusion (extracellular to periplasm)
   lac-L <=> lac-L  (periplasm)